Cardiolipin Biosynthesis CL(12:0/i-14:0/i-18:0/i-18:0) (SMP0193833)

Organism: Homo sapiens
Category: Metabolite Pathway / Metabolic

Summary
Cardiolipin (CL) is an important component of the inner mitochondrial membrane where it constitutes about 20% of the total lipid composition. It is essential for the optimal function of numerous enzymes that are involved in mitochondrial energy metabolism (Wikipedia). Cardiolipin biosynthesis occurs mainly in the mitochondria, but there also exists an alternative synthesis route for CDP-diacylglycerol that takes place in the endoplasmic reticulum. This second route may supplement this pathway. All membrane-localized enzymes are coloured dark green in the image. First, dihydroxyacetone phosphate (or glycerone phosphate) from glycolysis is used by the cytosolic enzyme glycerol-3-phosphate dehydrogenase [NAD(+)] to synthesize sn-glycerol 3-phosphate. Second, the mitochondrial outer membrane enzyme glycerol-3-phosphate acyltransferase esterifies an acyl-group to the sn-1 position of sn-glycerol 3-phosphate to form 1-acyl-sn-glycerol 3-phosphate (lysophosphatidic acid or LPA). Third, the enzyme 1-acyl-sn-glycerol-3-phosphate acyltransferase converts LPA into phosphatidic acid (PA or 1,2-diacyl-sn-glycerol 3-phosphate) by esterifying an acyl-group to the sn-2 position of the glycerol backbone. PA is then transferred to the inner mitochondrial membrane to continue cardiolipin synthesis. Fourth, magnesium-dependent phosphatidate cytidylyltransferase catalyzes the conversion of PA into CDP-diacylglycerol. Fifth, CDP-diacylglycerol--glycerol-3-phosphate 3-phosphatidyltransferase synthesizes phosphatidylglycerophosphate (PGP). Sixth, phosphatidylglycerophosphatase and protein-tyrosine phosphatase dephosphorylates PGP to form phosphatidylglycerol (PG). Last, cardiolipin synthase catalyzes the synthesis of cardiolipin by transferring a phosphatidyl group from a second CDP-diacylglycerol to PG. It requires a divalent metal cation cofactor.

Reactions among these elements
1. Dihydroxyacetone phosphate + NADH => Glycerol 3-phosphate + NAD; catalysed by Glycerol-3-phosphate dehydrogenase [NAD(+)], cytoplasmic (GPD1)
2. Lauroyl-CoA + Glycerol 3-phosphate => Coenzyme A + LysoPA(12:0/0:0); catalysed by Glycerol-3-phosphate acyltransferase (GPAM), glycerol-3-phosphate acyltransferase

Proteins
Glycerol-3-phosphate dehydrogenase [NAD(+)], cytoplasmic (GPD1, P21695); 1-Acyl-sn-glycerol-3-phosphate acyltransferase epsilon (AGPAT5, Q9NUQ2); Phosphatidate cytidylyltransferase 2 (CDS2, O95674); CDP-diacylglycerol--glycerol-3-phosphate 3-phosphatidyltransferase, mitochondrial (PGS1, Q32NB8); Phosphatidylglycerophosphatase and protein-tyrosine phosphatase 1 (PTPMT1, Q8WUK0); Cardiolipin synthase (CRLS1, Q9UJA2); Glycerol-3-phosphate acyltransferase

Genes in the diagram
GPAM

Metabolites
CDP-DG(i-18:0/i-18:0); Coenzyme A; Cytidine monophosphate; Cytidine triphosphate; Dihydroxyacetone phosphate; Glycerol 3-phosphate; Hydrogen Ion; Isotetradecanoyl-CoA; Lauroyl-CoA; LysoPA(12:0/0:0); NAD; NADH; PG(16:0/16:0); Phosphate; Pyrophosphate; Water

References
PMID 16678169, PMID 21173190, PMID 22409430, PMID 18238778, PMID 24549054, PMID 7772607, PMID 14702039, PMID 17974005